Penicillin and cephalosporin biosynthesis - Bacillus velezensis AS43.3
KEGG pathway bamp00311
Organism: Bacillus velezensis AS43.3 (Prokaryotes > Bacteria > Bacilli > Bacillus)
The steps and any description are KEGG's general ones. This genome's genes are matched to them by orthology.
Class: Metabolism > Biosynthesis of other secondary metabolites

Penicillins (Penams) and cephalosporins (cephems) are beta-lactam antibiotics containing 6-aminopenicillanate (6-APA) and 7-aminocephalosporanate (7-ACA) nuclei, respectively. 6-APA and 7-ACA are key intermediates for a variety of semisynthetic penicillin and cephalosporin derivatives. Penicillins are produced only by fungi, while cephalosporins (including cephamycins) are produced by fungi and bacteria. Both antibiotics are synthesized from L-2-aminoadipate, L-cysteine and L-valine through a common pathway. It starts with the condensation of these three amino acids by the non-ribosomal peptide synthetase to form the tripeptide delta-(L-2-aminoadipyl)-L-cysteinyl-D-valine (ACV). The linear ACV tripeptide is then converted to bicyclic isopenicillin N by isopenicillin N synthase, in which the beta-lactam ring is formed. Isopenicillin N is the branch point of penicillin and cephalosporin pathways.

Reactions
Cephalosporin C => Deacetylcephalosporin C. Cephalosporin C + H2O <=> Deacetylcephalosporin C + Acetate (R03062, EC 3.1.1.41). Catalysed by cephalosporin-C deacetylase: B938_01465.
Penicillin => 6-Aminopenicillanate. Penicillin + H2O <=> Carboxylate + 6-Aminopenicillanate (R02170, EC 3.5.1.11). Catalysed by penicillin V amidase: B938_18415.
Penicillin => Penicilloic acid. Penicillin + H2O <=> Penicilloic acid (R06363, EC 3.5.2.6). Catalysed by beta-lactamase class A: B938_06160.
